Polyketide sugar unit biosynthesis in Corynebacterium pseudotuberculosis (strain FRC41)
Subsystem of Path2Models BMID000000140780, a genome-scale metabolic model of Corynebacterium pseudotuberculosis (strain FRC41). It holds 4 reactions and 6 genes.
The model assigns no subsystems; reactions are grouped by the KEGG pathway of their KEGG reaction, so a group may be only a fragment of its pathway. Arrows are two-way because the pipeline did not curate directions.

- H(+) + dTDP-4-dehydro-6-deoxy-L-mannose(2-) + NADPH <=> NADP(+) + dTDP-6-deoxy-beta-L-mannose in the intracellular. dTDP-6-deoxy-L-talose:NADP+ 4-oxidoreductase (EC 1.1.1.133, 1.1.1.134), encoded by cpfrc_00233 or MetaCyc_GH5Y_245_MONOMER.
- dTDP-4-dehydro-6-deoxy-L-mannose(2-) <=> dTDP-4-dehydro-6-deoxy-alpha-D-glucose in the intracellular. dTDP-4-dehydro-6-deoxy-D-glucose 3,5-epimerase (EC 5.1.3.13), encoded by cpfrc_00233 or MetaCyc_GH5Y_245_MONOMER.
- H2O + dTDP-4-dehydro-6-deoxy-alpha-D-glucose <=> dTDP-alpha-D-glucose in the intracellular. dTDPglucose 4,6-hydro-lyase (EC 4.2.1.46), encoded by cpfrc_00234 or MetaCyc_GH5Y_246_MONOMER.
- H(+) + diphosphate(3-) + dTDP-alpha-D-glucose <=> H(+) + dTTP(3-) + alpha-D-glucose 1-phosphate(2-) in the intracellular. dTTP:alpha-D-glucose-1-phosphate thymidylyltransferase (EC 2.7.7.24, 2.7.7.33), encoded by cpfrc_00232 or MetaCyc_GH5Y_244_MONOMER.